One subsystem of AGORA2 Enterococcus faecalis ERV129, a genome-scale metabolic model of Enterococcus faecalis ERV129, version 2.01: 14 reactions and 22 genes.

- D-ribulose 5-phosphate(2-) ⇌ D-Arabinose 5-phosphate in the cytosol. arabinose-5-phosphate isomerase (EC 5.3.1.13), encoded by HMPREF1330_RS14045 or HMPREF1330_RS17950. MetaNetX MNXR300.
- D-Arabinonate ⇌ 2-Dehydro-3-deoxy-D-xylonate + H2O in the cytosol. D-Arabinonate hydro-lyase, encoded by WP_002361446.1.
- L-arabinitol + NADP+ ⇌ L-arabinose + H+ + NADPH in the cytosol. L-arabinitol:NADP oxidoreductase (EC 1.1.1.21), encoded by HMPREF1330_RS16475. MetaNetX MNXR757.
- L-arabinose ⇌ L-Ribulose in the cytosol. L-arabinose isomerase (EC 5.3.1.4), encoded by HMPREF1330_RS15805 or WP_002356580.1. MetaNetX MNXR5440.
- 2-Deoxy-D-gluconate + NAD+ ⇌ 3-Dehydro-2-deoxy-D-gluconate + H+ + NADH in the cytosol. 2-deoxy-D-gluconate 3-dehydrogenase, encoded by HMPREF1330_RS17945 or HMPREF1330_RS14040.
- D-gluconate + NAD+ ⇌ 5-Dehydro-D-gluconate + H+ + NADH in the cytosol. D-Gluconate:NAD+ 5-oxidoreductase, encoded by WP_002359838.1 or WP_002355302.1.
- ATP + D-Galacturonate ⇌ ADP + D-Galacturonate 1-phosphate in the cytosol. ATP:D-galacturonate 1-phosphotransferase, encoded by WP_002355702.1.
- D-Mannonate → 2-Dehydro-3-deoxy-D-gluconate + H2O in the cytosol. D-mannonate hydrolyase (EC 4.2.1.8), encoded by HMPREF1330_RS17510 or WP_002415999.1. MetaNetX MNXR3617.
- 2-Dehydro-3-deoxy-D-gluconate + ATP → 2-Dehydro-3-deoxy-D-gluconate 6-phosphate + ADP + H+ in the cytosol. 2-dehydro-3-deoxygluconokinase (EC 2.7.1.178, 2.7.1.45), encoded by (HMPREF1330_RS17955 or HMPREF1330_RS14050) or HMPREF1330_RS04240.
- 2-Dehydro-3-deoxy-D-gluconate + NAD+ ⇌ 2,5-Diketo-3-deoxy-D-gluconate + H+ + NADH in the cytosol. 2-deoxy-D-gluconate 3-dehydrogenase, encoded by HMPREF1330_RS17945 or HMPREF1330_RS14040.
- L-Ribulose 5-phosphate ⇌ L-Xylulose 5-phosphate in the cytosol. L-ribulose-5-phosphate 3-epimerase (EC 5.1.3.22, 5.-.-.-), encoded by 1134787.3.2670_38.peg. MetaNetX MNXR5347.
- L-Ribulose 5-phosphate ⇌ D-xylulose 5-phosphate(2-) in the cytosol. L-ribulose-phosphate 4-epimerase (EC 5.1.3.4), encoded by HMPREF1330_RS16445. MetaNetX MNXR4588.
- UDPglucose ⇌ H2O + UDP-4-dehydro-6-deoxy-D-glucose in the cytosol. UDP-glucose 4,6-hydro-lyase (UDP-4-dehydro-6-deoxy-D-glucose-forming), encoded by WP_002415999.1 or HMPREF1330_RS17510.
- aldehydo-D-xylose ⇌ D-xylulose in the cytosol. xylose isomerase (EC 5.3.1.5), encoded by (WP_002382853.1 or HMPREF1330_RS15225) or (WP_002357685.1 or HMPREF1330_RS09430). MetaNetX MNXR93714.

Genes: HMPREF1330_RS14045, HMPREF1330_RS17950, WP_002361446.1, HMPREF1330_RS16475, HMPREF1330_RS15805, WP_002356580.1, HMPREF1330_RS17955, HMPREF1330_RS14050, HMPREF1330_RS04240, HMPREF1330_RS17945, HMPREF1330_RS14040, WP_002359838.1, WP_002355302.1, WP_002355702.1, HMPREF1330_RS17510, WP_002415999.1, 1134787.3.2670_38.peg, HMPREF1330_RS16445, WP_002382853.1, HMPREF1330_RS15225, WP_002357685.1, HMPREF1330_RS09430

Subsystem: Pentose and glucuronate interconversions